Alanine, aspartate and glutamate metabolism in Chlamydia trachomatis Ia/SotonIa3
Subsystem of Path2Models BMID000000142280, a genome-scale metabolic model of Chlamydia trachomatis Ia/SotonIa3. It holds 4 reactions and 3 genes.
The model assigns no subsystems; reactions are grouped by the KEGG pathway of their KEGG reaction, so a group may be only a fragment of its pathway. Arrows are two-way because the pipeline did not curate directions.

1. L-glutamine:D-fructose-6-phosphate isomerase (deaminating), EC 2.6.1.16
   L-glutamine zwitterion + beta-D-fructofuranose 6-phosphate(2-) ⇌ 2-ammonio-2-deoxy-D-glucopyranose 6-phosphate(1-) + L-glutamate  (intracellular)
   Genes: SOTONIA3_00874 or MetaCyc_GJU4_869_MONOMER

2. L-Aspartate:2-oxoglutarate aminotransferase, EC 2.6.1.1
   oxaloacetate + L-glutamate ⇌ 2-oxoglutarate + L-aspartate(1-)  (intracellular)
   Genes: MetaCyc_GJU4_672_MONOMER

3. IMP:L-aspartate ligase (GDP-forming), EC 6.3.4.4
   H(+) + IMP(2-) + L-aspartate(1-) + GTP ⇌ 2 H(+) + GDP(2-) + N(6)-(1,2-dicarboxylatoethyl)-AMP(4-) + phosphate  (intracellular)

4. N6-(1,2-dicarboxyethyl)AMP AMP-lyase (fumarate-forming), EC 4.3.2.2
   AMP + fumarate(2-) ⇌ N(6)-(1,2-dicarboxylatoethyl)-AMP(4-)  (intracellular)